A KEGG organism pathway
Organism: Bacillus anthracis A0248 (Prokaryotes > Bacteria > Bacilli > Bacillus)
The steps and any description are KEGG's general ones. This genome's genes are matched to them by orthology.

Reaction sequence 1 (genes listed for only part of it):
Step 1: L-Tyrosine => 3-(4-Hydroxyphenyl)pyruvate. L-Tyrosine + 2-Oxoglutarate <=> 3-(4-Hydroxyphenyl)pyruvate + L-Glutamate (R00734, EC 2.6.1.1, 2.6.1.9). Catalysed by aspartate aminotransferase: aspB (BAA_1635); histidinol-phosphate aminotransferase: hisC1 (BAA_1608), hisC2 (BAA_3010). Alternatively: L-Tyrosine + H2O + Oxygen <=> 3-(4-Hydroxyphenyl)pyruvate + Ammonia + Hydrogen peroxide (R00729, EC 1.4.3.2). Catalysed by L-amino-acid oxidase: BAA_1994, BAA_2089.
Step 2: 3-(4-Hydroxyphenyl)pyruvate => Homogentisate. 3-(4-Hydroxyphenyl)pyruvate + Oxygen <=> Homogentisate + CO2 (R02521, EC 1.13.11.27). Catalysed by 4-hydroxyphenylpyruvate dioxygenase: hppD (BAA_0267).
Step 3: Homogentisate => 4-Maleylacetoacetate. Homogentisate + Oxygen <=> 4-Maleylacetoacetate (R02519, EC 1.13.11.5). Catalysed by homogentisate 1,2-dioxygenase: BAA_0269.
Step 4: 4-Maleylacetoacetate => 4-Fumarylacetoacetate. Reaction R03181. No gene is listed for this step.
Step 5: 4-Fumarylacetoacetate => Acetoacetate + Fumarate. Reaction R01364. No gene is listed for this step.

Further reactions:
Tyramine => 4-Hydroxyphenylacetaldehyde. Tyramine + H2O + Oxygen <=> 4-Hydroxyphenylacetaldehyde + Ammonia + Hydrogen peroxide (R02382, EC 1.4.3.4). Catalysed by monoamine oxidase: BAA_1994, BAA_2089.
Succinate semialdehyde => Succinate. Succinate semialdehyde + NAD+ + H2O <=> Succinate + NADH + H+ (R00713, EC 1.2.1.16). Catalysed by succinate-semialdehyde dehydrogenase / glutarate-semialdehyde dehydrogenase: gabD (BAA_0383).
Succinate semialdehyde => Succinate. Succinate semialdehyde + NADP+ + H2O <=> Succinate + NADPH + H+ (R00714, EC 1.2.1.16, 1.2.1.79). Catalysed by succinate-semialdehyde dehydrogenase / glutarate-semialdehyde dehydrogenase: gabD.
Dopamine => 3,4-Dihydroxyphenylacetaldehyde. Dopamine + H2O + Oxygen <=> 3,4-Dihydroxyphenylacetaldehyde + Ammonia + Hydrogen peroxide (R04300, EC 1.4.3.4). Catalysed by monoamine oxidase: BAA_1994, BAA_2089.
3-Methoxytyramine => 3-Methoxy-4-hydroxyphenylacetaldehyde. 3-Methoxytyramine + H2O + Oxygen <=> 3-Methoxy-4-hydroxyphenylacetaldehyde + Hydrogen peroxide + Ammonia (R04890, EC 1.4.3.4). Catalysed by monoamine oxidase: BAA_1994, BAA_2089.
L-Noradrenaline => 3,4-Dihydroxymandelaldehyde. L-Noradrenaline + H2O + Oxygen <=> 3,4-Dihydroxymandelaldehyde + Ammonia + Hydrogen peroxide (R02532, EC 1.4.3.4). Catalysed by monoamine oxidase: BAA_1994, BAA_2089.
L-Normetanephrine => 3-Methoxy-4-hydroxyphenylglycolaldehyde. L-Normetanephrine + H2O + Oxygen <=> 3-Methoxy-4-hydroxyphenylglycolaldehyde + Ammonia + Hydrogen peroxide (R04893, EC 1.4.3.4). Catalysed by monoamine oxidase: BAA_1994, BAA_2089.
L-Adrenaline => 3,4-Dihydroxymandelaldehyde. L-Adrenaline + H2O + Oxygen <=> 3,4-Dihydroxymandelaldehyde + Methylamine + Hydrogen peroxide (R02919, EC 1.4.3.4). Catalysed by monoamine oxidase: BAA_1994, BAA_2089.
L-Metanephrine => 3-Methoxy-4-hydroxyphenylglycolaldehyde. L-Metanephrine + H2O + Oxygen <=> 3-Methoxy-4-hydroxyphenylglycolaldehyde + Hydrogen peroxide + Methylamine (R04894, EC 1.4.3.4). Catalysed by monoamine oxidase: BAA_1994, BAA_2089.
3,4-Dihydroxyphenylethyleneglycol <=> 3,4-Dihydroxymandelaldehyde. 3,4-Dihydroxyphenylethyleneglycol + NAD+ <=> 3,4-Dihydroxymandelaldehyde + NADH + H+ (R04880, EC 1.1.1.1). Catalysed by alcohol dehydrogenase: BAA_2648; S-(hydroxymethyl)glutathione dehydrogenase / alcohol dehydrogenase: BAA_3180; acetaldehyde dehydrogenase / alcohol dehydrogenase: BAA_4619; alcohol dehydrogenase, propanol-preferring: BAA_2330.

This pathway is Tyrosine metabolism - Bacillus anthracis A0248.
KEGG pathway bai00350
Class: Metabolism > Amino acid metabolism
